290847.5 (emmamglass/PATHGENN): Monoterpenoid biosynthesis
Organism: Helicobacter pylori 51
3 reactions and 1 gene.
The model file names no subsystems; reactions are grouped by the subsystem or pathway that their identifiers have in BiGG, VMH, KEGG or MetaCyc, so a group may be only a fragment of its pathway.

1. (-)-Limonene,NADPH:oxygen oxidoreductase (6-hydroxylating), EC 1.14.13.48
   O2 + Limonene + NADPH + H+ → (-)-trans-Carveol + H2O + NADP  (cytosol)
   Genes: ag:AAC25032

2. Carveol Dehydrogenase, EC 1.1.1.243
   NADP + (-)-trans-Carveol ⇌ Carvol + NADPH + H+  (cytosol)
   Genes: ag:AAC25032

3. (-)-Limonene,NADPH:oxygen oxidoreductase (7-hydroxylating), EC 1.14.13.49
   NADPH + O2 + H+ + Limonene → Perillyl alcohol + H2O + NADP  (cytosol)
   Genes: ag:AAC25032